One subsystem of AGORA2 Streptococcus salivarius K12, a genome-scale metabolic model of Streptococcus salivarius K12, version 2.01: 6 reactions and 13 genes.

- 4 Fe2+ + 4 H+ + O2 → 4 Fe3+ + 2 H2O in the cytosol. Ferroxidase (EC 1.16.3.1), encoded by RSSL_RS04000.
- ATP + GTP → AMP + Guanosine 3-diphosphate 5-triphosphate + H+ in the cytosol. GTP diphosphokinase (EC 2.7.6.5), encoded by RSSL_RS00915 or (RSSL_RS02205 or WP_002892520.1 or WP_002890107.1 or WP_037598299.1 or WP_002889738.1 or RSSL_RS07400).
- H2O + NMN → phosphate + N-Ribosylnicotinamide in the cytosol. 5-Nucleotidase (dTMP) (EC 3.1.3.35, 3.1.3.5, 3.1.3.89), encoded by RSSL_RS05400 or WP_037597824.1.
- ATP + Riboflavin → ADP + FMN + H+ in the cytosol. Riboflavin Kinase (EC 2.7.1.26), encoded by 1200793.3.1018_17_19.peg.
- ATP + FMN + H+ → FAD + Diphosphate in the cytosol. FMN Adenylyltransferase (EC 2.7.7.2), encoded by 1200793.3.1018_17_19.peg.
- FMN + H+ + NADH → Reduced FMN + NAD+ in the cytosol. FMN reductase (EC 1.5.1.29), encoded by WP_002891978.1 or WP_002886986.1.

Genes: RSSL_RS04000, 1200793.3.1018_17_19.peg, WP_002891978.1, WP_002886986.1, RSSL_RS00915, RSSL_RS02205, WP_002892520.1, WP_002890107.1, WP_037598299.1, WP_002889738.1, RSSL_RS07400, RSSL_RS05400, WP_037597824.1

Subsystem: Vitamin B2 metabolism